Biotin metabolism in Helicobacter pylori Shi169
Subsystem of AGORA2 Helicobacter pylori Shi169, a genome-scale metabolic model of Helicobacter pylori Shi169, version 2.01. It holds 8 reactions and 8 genes.
Reactions are grouped by the subsystem they have in other AGORA2 strains.

reaction | equation | compartment | EC | gene rule | PMID
AOXSr: 8-amino-7-oxononanoate synthase | L-alanine + H+ + Pimeloyl-CoA ⇌ 8-Amino-7-oxononanoate + CO2 + CoA | cytoplasm | 2.3.1.47 | - | -
AMAOTr: adenosylmethionine-8-amino-7-oxononanoate transaminase | 8-Amino-7-oxononanoate + S-Adenosyl-L-methionine ⇌ S-Adenosyl-4-methylthio-2-oxobutanoate + 7,8-Diaminononanoate | cytoplasm | 2.6.1.62 | 1163741.3.1002.peg | -
DBTS: dethiobiotin synthase | ATP + CO2 + 7,8-Diaminononanoate → ADP + Dethiobiotin + 3 H+ + phosphate | cytoplasm | 6.3.3.3 | 1163741.3.27.peg | -
BTS4: Biotin synthase | S-Adenosyl-L-methionine + Dethiobiotin + Sulfur → Biotin + 5-Deoxyadenosine + H+ + L-methionine | cytoplasm | 2.8.1.6 | 1163741.3.1394.peg | -
BSORx: Biotin sulfoxide reductase | d-biotin d-sulfoxide + H+ + NADH → Biotin + H2O + NAD+ | cytoplasm | 1.-.-.- | WP_000028310.1 or HPSH169_RS05055 | -
BSORy: Biotin sulfoxide reductase | d-biotin d-sulfoxide + H+ + NADPH → Biotin + H2O + NADP+ | cytoplasm | 1.-.-.- | WP_000028310.1 or HPSH169_RS05055 | -
BTNCLi: biotin-carboxyl-carrier-protein:carbon-dioxide ligase (ADP-forming) | Holocarboxylase (biotin covalent bound to Lys residue of apoC) + ATP + Bicarbonate → ADP + Carboxybiotin-carboxyl-carrier protein + H+ + phosphate | cytoplasm | - | HPSH169_RS05240 and unknown genes and HPSH169_RS05235 | -
MALCOAMT: Malonyl-CoA methyltransferase BioC | S-Adenosyl-L-methionine + Malonyl-CoA → S-Adenosyl-L-homocysteine + Malonyl-CoA methyl ester | cytoplasm | 2.1.1.197 | 1163741.3.1257_2.peg | -

Genes: 1163741.3.1002.peg, WP_000028310.1, HPSH169_RS05055, HPSH169_RS05240, HPSH169_RS05235, 1163741.3.1394.peg, 1163741.3.27.peg, 1163741.3.1257_2.peg